# Cardiolipin Biosynthesis CL(18:1(9Z)/20:5(5Z,8Z,11Z,14Z,17Z)/20:4(5Z,8Z,11Z,14Z)/18:1(9Z)) (SMP0293284, PW298909)

Organism: Mus musculus
Category: Metabolite Pathway / Metabolic
Propagated by homology from PW217538

## Summary
Cardiolipin (CL) is an important component of the inner mitochondrial membrane where it constitutes about 20% of the total lipid composition. It is essential for the optimal function of numerous enzymes that are involved in mitochondrial energy metabolism (Wikipedia). Cardiolipin biosynthesis occurs mainly in the mitochondria, but there also exists an alternative synthesis route for CDP-diacylglycerol that takes place in the endoplasmic reticulum. This second route may supplement this pathway. All membrane-localized enzymes are coloured dark green in the image. First, dihydroxyacetone phosphate (or glycerone phosphate) from glycolysis is used by the cytosolic enzyme glycerol-3-phosphate dehydrogenase [NAD(+)] to synthesize sn-glycerol 3-phosphate. Second, the mitochondrial outer membrane enzyme glycerol-3-phosphate acyltransferase esterifies an acyl-group to the sn-1 position of sn-glycerol 3-phosphate to form 1-acyl-sn-glycerol 3-phosphate (lysophosphatidic acid or LPA). Third, the enzyme 1-acyl-sn-glycerol-3-phosphate acyltransferase converts LPA into phosphatidic acid (PA or 1,2-diacyl-sn-glycerol 3-phosphate) by esterifying an acyl-group to the sn-2 position of the glycerol backbone. PA is then transferred to the inner mitochondrial membrane to continue cardiolipin synthesis. Fourth, magnesium-dependent phosphatidate cytidylyltransferase catalyzes the conversion of PA into CDP-diacylglycerol. Fifth, CDP-diacylglycerol--glycerol-3-phosphate 3-phosphatidyltransferase synthesizes phosphatidylglycerophosphate (PGP). Sixth, phosphatidylglycerophosphatase and protein-tyrosine phosphatase dephosphorylates PGP to form phosphatidylglycerol (PG). Last, cardiolipin synthase catalyzes the synthesis of cardiolipin by transferring a phosphatidyl group from a second CDP-diacylglycerol to PG. It requires a divalent metal cation cofactor.

## Reactions among these elements
1. Dihydroxyacetone phosphate + NADH => Glycerol 3-phosphate + NAD; enzyme: Glycerol-3-phosphate dehydrogenase [NAD(+)], cytoplasmic (Gpd1)
2. CDP-DG(18:1(9Z)/20:5(5Z,8Z,11Z,14Z,17Z)) + Glycerol 3-phosphate => PGP(18:1(9Z)/20:5(5Z,8Z,11Z,14Z,17Z)) + Cytidine monophosphate; enzyme: CDP-diacylglycerol--glycerol-3-phosphate 3-phosphatidyltransferase, mitochondrial
3. Oleoyl-CoA + Glycerol 3-phosphate => Coenzyme A + LysoPA(18:1(9Z)/0:0); enzyme: Glycerol-3-phosphate acyltransferase (Gpam), glycerol-3-phosphate acyltransferase
4. LysoPA(18:1(9Z)/0:0) + Eicosapentaenoyl-CoA => Coenzyme A + PA(18:1(9Z)/20:5(5Z,8Z,11Z,14Z,17Z)); enzyme: 1-Acyl-sn-glycerol-3-phosphate acyltransferase epsilon

## Proteins
Glycerol-3-phosphate dehydrogenase [NAD(+)], cytoplasmic (Gpd1, P13707); Glycerol-3-phosphate dehydrogenase [NAD(+)], cytoplasmic (Gpd1, Q5DTS5); 1-Acyl-sn-glycerol-3-phosphate acyltransferase epsilon (Agpat5, Q9D1E8); 1-acyl-sn-glycerol-3-phosphate acyltransferase epsilon (Agpat5, Q8CGN6); Phosphatidate cytidylyltransferase 2 (Cds2, Q99L43); Phosphatidate cytidylyltransferase 2 (Cds2, Q6NSU1); CDP-diacylglycerol--glycerol-3-phosphate 3-phosphatidyltransferase, mitochondrial (Pgs1, Q8BHF7); CDP-diacylglycerol--glycerol-3-phosphate 3-phosphatidyltransferase, mitochondrial (Pgs1, Q8R4R7); Phosphatidylglycerophosphatase and protein-tyrosine phosphatase 1 (Ptpmt1, Q66GT5); Phosphatidylglycerophosphatase and protein-tyrosine phosphatase 1 (Ptpmt1, Q9D622); Glycerol-3-phosphate acyltransferase; Cardiolipin synthase

## Genes in the diagram
Gpam, Crls1

## Metabolites
CDP-DG(18:1(9Z)/20:5(5Z,8Z,11Z,14Z,17Z)); CDP-DG(20:4(5Z,8Z,11Z,14Z)/18:1(9Z)); Coenzyme A; Cytidine monophosphate; Cytidine triphosphate; Dihydroxyacetone phosphate; Eicosapentaenoyl-CoA; Glycerol 3-phosphate; Hydrogen Ion; LysoPA(18:1(9Z)/0:0); NAD; NADH; Oleoyl-CoA; PA(18:1(9Z)/20:5(5Z,8Z,11Z,14Z,17Z)); PG(16:0/16:0); PGP(18:1(9Z)/20:5(5Z,8Z,11Z,14Z,17Z)); Phosphate; Pyrophosphate; Water

## References
PMID 3027100, PMID 3755721, PMID 3015943, PMID 1721057, PMID 16682971, PMID 16141072